EMBL GEMs Clostridium baratii str Sullivan: Murein Biosynthesis
Organism: Clostridium baratii str Sullivan
4 reactions and 4 genes.
The model file names no subsystems; reactions are grouped by the subsystem or pathway that their identifiers have in BiGG, VMH, KEGG or MetaCyc, so a group may be only a fragment of its pathway.

- N-Acetyl-D-mannosamine + H2O + Phosphoenolpyruvate → N-Acetylneuraminate + Phosphate in the cytosol. N-Acetylneuraminate pyruvate-lyase (EC 2.5.1.56), no gene assigned.
- 2 Undecaprenyl-diphospho-N-acetylmuramoyl-(N-acetylglucosamine)-L-ala-D-glu-meso-2,6-diaminopimeloyl-D-ala-D-ala [cytosol] → 2 H+ [cytosol] + 2 Undecaprenyl diphosphate [cytosol] + Two linked disacharide pentapeptide murein units (uncrosslinked, middle of chain) [periplasm]. Murein polymerizing transglycosylase, encoded by WP_039314175.1 or NPD11_RS09240 [WP_039316183_1].
- Two linked disacharide pentapeptide murein units (uncrosslinked, middle of chain) → D-Alanine + Two disacharide linked murein units, pentapeptide crosslinked tetrapeptide (A2pm->D-ala) (middle of chain) in the periplasm. Murein crosslinking transpeptidase 1A:(A2pm->D-ala) (periplasm), encoded by WP_039316915.1.
- H2O + Two disacharide linked murein units, pentapeptide crosslinked tetrapeptide (A2pm->D-ala) (middle of chain) → D-Alanine + Two disacharide linked murein units, tetrapeptide corsslinked tetrapeptide (A2pm->D-ala) (middle of chain) in the periplasm. Murein D,D-carboxypeptidase (murein5px4p) (periplasm) (EC 3.4.16.4), encoded by WP_039315901.1.